Porphyrin metabolism in an organism or community that the file does not name
Subsystem of Model Exported from COBRA Toolbox (emilpaulitz/PCM), a genome-scale metabolic model of an organism or community that the file does not name. It holds 5 reactions and 10 genes.

1. protoheme,NADPH---hemoprotein reductase:oxygen oxidoreductase (alpha-methene-oxidizing, hydroxylating), EC 1.14.14.18
   3 O2, oxygen + 5 H+, proton + 3 [Reduced NADPH---hemoprotein reductase] + Heme => 3 H2O, water + 3 [Oxidized NADPH---hemoprotein reductase] + Fe2+ + CO + Biliverdin  (chloroplast)
   Genes: At1g58300 or At1g69720 or At2g26670
   KEGG R00311; MetaNetX MNXR106466
   Note: Imported from aragem model, gpr from Uniprot

2. (3Z)-phytochromobilin:ferredoxin oxidoreductase, EC 1.3.7.4
   4 H+, proton + 2 Reduced ferredoxin + Biliverdin => 2 Oxidized ferredoxin + (3Z)-Phytochromobilin  (chloroplast)
   Genes: At3g09150
   KEGG R03678; MetaNetX MNXR148295
   Note: Evidence and GPR from Uniprot or BRENDA

3. protoheme,reduced ferredoxin:oxygen oxidoreductase (alpha-methene-oxidizing, hydroxylating), EC 1.14.15.20
   3 O2, oxygen + 8 H+, proton + 6 Reduced ferredoxin + Heme => 3 H2O, water + 6 Oxidized ferredoxin + Fe2+ + CO + Biliverdin  (chloroplast)
   Genes: A0ABD1G529 or A0ABD1G539 or A0ABD1G567
   KEGG R11579; MetaNetX MNXR114871
   Note: Imported from aragem model, gpr from Uniprot

4. pheophorbide-a,ferredoxin:oxygen oxidoreductase (biladiene-forming), EC 1.14.15.17
   O2, oxygen + 2 H+, proton + 2 Reduced ferredoxin + Pheophorbide a => 2 Oxidized ferredoxin + Red chlorophyll catabolite  (chloroplast)
   Genes: At3g44880
   KEGG R08921; MetaNetX MNXR150447
   Note: Imported from aragem model, gpr from Uniprot

5. coproporphyrinogen-III:S-adenosyl-L-methionine oxidoreductase(decarboxylating), EC 1.3.98.3
   2 S-Adenosylmethionine + Coproporphyrinogen_III => 2 CO2, carbon dioxide + 2 L-Methionine + Protoporphyrinogen_IX + 2 5'-Deoxyadenosine  (chloroplast)
   Genes: Potri.015G090400 or Potri.012G092900
   Rhea 15425, 15426; KEGG R06895; MetaNetX MNXR190830
   Note: Evidence and GPR from Uniprot or BRENDA